Biosynthesis of secondary metabolites - Mucilaginibacter sp. PAMC 26640 (part 1 of 2)
KEGG pathway mup01110
Organism: Mucilaginibacter sp. PAMC 26640 (Prokaryotes > Bacteria > Bacteroidota > Mucilaginibacter)
Genes are placed on KEGG's reference pathway by orthology. The organism may not use every step.
Class: Pathway map

Valine/isoleucine biosynthesis, pyruvate => valine / 2-oxobutanoate => isoleucine (module M00019, complete in this genome):
1) Pyruvate <=> (S)-2-Acetolactate. (S)-2-Acetolactate + CO2 <=> 2 Pyruvate (R00226, EC 2.2.1.6). Catalysed by acetolactate synthase I/II/III large subunit: A0256_10330, A0256_16625; acetolactate synthase I/III small subunit: A0256_10325.
2) (S)-2-Acetolactate <=> 3-Hydroxy-3-methyl-2-oxobutanoic acid (R05071, EC 1.1.1.86). Catalysed by ketol-acid reductoisomerase: A0256_10315.
3) 3-Hydroxy-3-methyl-2-oxobutanoic acid <=> (R)-2,3-Dihydroxy-3-methylbutanoate. (R)-2,3-Dihydroxy-3-methylbutanoate + NADP+ <=> 3-Hydroxy-3-methyl-2-oxobutanoic acid + NADPH + H+ (R04440, EC 1.1.1.86). Catalysed by ketol-acid reductoisomerase: A0256_10315.
- Alternative to steps 2-3: (S)-2-Acetolactate => (R)-2,3-Dihydroxy-3-methylbutanoate. (R)-2,3-Dihydroxy-3-methylbutanoate + NADP+ <=> (S)-2-Acetolactate + NADPH + H+ (R04439, EC 1.1.1.86). Catalysed by ketol-acid reductoisomerase: A0256_10315.
4) (R)-2,3-Dihydroxy-3-methylbutanoate <=> 3-Methyl-2-oxobutanoic acid. (R)-2,3-Dihydroxy-3-methylbutanoate <=> 3-Methyl-2-oxobutanoic acid + H2O (R04441, EC 4.2.1.9). Catalysed by dihydroxy-acid dehydratase: A0256_10335.
5) 3-Methyl-2-oxobutanoic acid <=> L-Valine. L-Valine + 2-Oxoglutarate <=> 3-Methyl-2-oxobutanoic acid + L-Glutamate (R01214, EC 2.6.1.42). Catalysed by branched-chain amino acid aminotransferase: A0256_08130, A0256_21595.
6) New starting compound: 2-Oxobutanoate <=> (S)-2-Aceto-2-hydroxybutanoate. Pyruvate + 2-Oxobutanoate <=> (S)-2-Aceto-2-hydroxybutanoate + CO2 (R08648, EC 2.2.1.6). Catalysed by acetolactate synthase I/II/III large subunit: A0256_10330, A0256_16625; acetolactate synthase I/III small subunit: A0256_10325.
7) (S)-2-Aceto-2-hydroxybutanoate <=> (R)-3-Hydroxy-3-methyl-2-oxopentanoate (R05069, EC 1.1.1.86). Catalysed by ketol-acid reductoisomerase: A0256_10315.
8) (R)-3-Hydroxy-3-methyl-2-oxopentanoate <=> (R)-2,3-Dihydroxy-3-methylpentanoate. (R)-2,3-Dihydroxy-3-methylpentanoate + NADP+ <=> (R)-3-Hydroxy-3-methyl-2-oxopentanoate + NADPH + H+ (R05068, EC 1.1.1.86). Catalysed by ketol-acid reductoisomerase: A0256_10315.
9) (R)-2,3-Dihydroxy-3-methylpentanoate <=> (S)-3-Methyl-2-oxopentanoic acid. (R)-2,3-Dihydroxy-3-methylpentanoate <=> (S)-3-Methyl-2-oxopentanoic acid + H2O (R05070, EC 4.2.1.9). Catalysed by dihydroxy-acid dehydratase: A0256_10335.
10) (S)-3-Methyl-2-oxopentanoic acid <=> L-Isoleucine. L-Isoleucine + 2-Oxoglutarate <=> (S)-3-Methyl-2-oxopentanoic acid + L-Glutamate (R02199, EC 2.6.1.42). Catalysed by branched-chain amino acid aminotransferase: A0256_08130, A0256_21595.

Histidine biosynthesis, PRPP => histidine (module M00026, complete in this genome):
1) 5-Phospho-alpha-D-ribose 1-diphosphate <=> 1-(5-Phospho-D-ribosyl)-ATP. 1-(5-Phospho-D-ribosyl)-ATP + Diphosphate <=> ATP + 5-Phospho-alpha-D-ribose 1-diphosphate (R01071, EC 2.4.2.17). Catalysed by ATP phosphoribosyltransferase: A0256_12405.
2) 1-(5-Phospho-D-ribosyl)-ATP <=> Phosphoribosyl-AMP. 1-(5-Phospho-D-ribosyl)-ATP + H2O <=> Phosphoribosyl-AMP + Diphosphate (R04035, EC 3.6.1.31). Catalysed by phosphoribosyl-AMP cyclohydrolase / phosphoribosyl-ATP pyrophosphohydrolase: A0256_12370.
3) Phosphoribosyl-AMP <=> 5-(5-Phospho-D-ribosylaminoformimino)-1-(5-phosphoribosyl)-imidazole-4-carboxamide. Phosphoribosyl-AMP + H2O <=> 5-(5-Phospho-D-ribosylaminoformimino)-1-(5-phosphoribosyl)-imidazole-4-carboxamide (R04037, EC 3.5.4.19). Catalysed by phosphoribosyl-AMP cyclohydrolase / phosphoribosyl-ATP pyrophosphohydrolase: A0256_12370.
4) 5-(5-Phospho-D-ribosylaminoformimino)-1-(5-phosphoribosyl)-imidazole-4-carboxamide <=> N-(5'-Phospho-D-1'-ribulosylformimino)-5-amino-1-(5''-phospho-D-ribosyl)-4-imidazolecarboxamide (R04640, EC 5.3.1.16). Catalysed by phosphoribosylformimino-5-aminoimidazole carboxamide ribotide isomerase: A0256_12380.
5) N-(5'-Phospho-D-1'-ribulosylformimino)-5-amino-1-(5''-phospho-D-ribosyl)-4-imidazolecarboxamide <=> D-erythro-1-(Imidazol-4-yl)glycerol 3-phosphate. N-(5'-Phospho-D-1'-ribulosylformimino)-5-amino-1-(5''-phospho-D-ribosyl)-4-imidazolecarboxamide + L-Glutamine <=> D-erythro-1-(Imidazol-4-yl)glycerol 3-phosphate + 1-(5'-Phosphoribosyl)-5-amino-4-imidazolecarboxamide + L-Glutamate (R04558, EC 4.3.2.10). Catalysed by imidazole glycerol-phosphate synthase subunit HisF: A0256_12375; imidazole glycerol-phosphate synthase subunit HisH: A0256_12385.
6) D-erythro-1-(Imidazol-4-yl)glycerol 3-phosphate <=> 3-(Imidazol-4-yl)-2-oxopropyl phosphate. D-erythro-1-(Imidazol-4-yl)glycerol 3-phosphate <=> 3-(Imidazol-4-yl)-2-oxopropyl phosphate + H2O (R03457, EC 4.2.1.19). Catalysed by imidazoleglycerol-phosphate dehydratase / histidinol-phosphatase: A0256_12390.
7) 3-(Imidazol-4-yl)-2-oxopropyl phosphate <=> L-Histidinol phosphate. L-Histidinol phosphate + 2-Oxoglutarate <=> 3-(Imidazol-4-yl)-2-oxopropyl phosphate + L-Glutamate (R03243, EC 2.6.1.9). Catalysed by histidinol-phosphate aminotransferase: A0256_12395, A0256_14795.
8) L-Histidinol phosphate <=> L-Histidinol. L-Histidinol phosphate + H2O <=> L-Histidinol + Orthophosphate (R03013, EC 3.1.3.15). Catalysed by imidazoleglycerol-phosphate dehydratase / histidinol-phosphatase: A0256_12390.
9) L-Histidinol <=> L-Histidinal. L-Histidinol + NAD+ <=> L-Histidinal + NADH + H+ (R03012, EC 1.1.1.23). Catalysed by histidinol dehydrogenase: A0256_12400.
10) L-Histidinal <=> L-Histidine. L-Histidinal + H2O + NAD+ <=> L-Histidine + NADH + H+ (R01163, EC 1.1.1.23). Catalysed by histidinol dehydrogenase: A0256_12400.

Heme biosynthesis, plants and bacteria, glutamate => heme (module M00121, complete in this genome):
1) L-Glutamate <=> L-Glutamyl-tRNA(Glu). tRNA(Glu) + L-Glutamate + ATP <=> L-Glutamyl-tRNA(Glu) + Diphosphate + AMP (R05578, EC 6.1.1.17). Catalysed by glutamyl-tRNA synthetase: A0256_05255.
2) L-Glutamyl-tRNA(Glu) <=> (S)-4-Amino-5-oxopentanoate. L-Glutamyl-tRNA(Glu) + NADPH + H+ <=> (S)-4-Amino-5-oxopentanoate + tRNA(Glu) + NADP+ (R04109, EC 1.2.1.70). Catalysed by glutamyl-tRNA reductase: A0256_09485.
3) (S)-4-Amino-5-oxopentanoate <=> 5-Aminolevulinate. 5-Aminolevulinate <=> (S)-4-Amino-5-oxopentanoate (R02272, EC 5.4.3.8). Catalysed by glutamate-1-semialdehyde 2,1-aminomutase: A0256_06355, A0256_09510.
4) 5-Aminolevulinate <=> Porphobilinogen. 2 5-Aminolevulinate <=> Porphobilinogen + 2 H2O (R00036, EC 4.2.1.24). Catalysed by porphobilinogen synthase: A0256_09505.
5) Porphobilinogen <=> Hydroxymethylbilane. 4 Porphobilinogen + H2O <=> Hydroxymethylbilane + 4 Ammonia (R00084, EC 2.5.1.61). Catalysed by hydroxymethylbilane synthase: A0256_09500.
6) Hydroxymethylbilane <=> Uroporphyrinogen III. Hydroxymethylbilane <=> Uroporphyrinogen III + H2O (R03165, EC 4.2.1.75). Catalysed by uroporphyrinogen-III synthase: A0256_01740.
7) Uroporphyrinogen III <=> Coproporphyrinogen III. Uroporphyrinogen III <=> Coproporphyrinogen III + 4 CO2 (R03197, EC 4.1.1.37). Catalysed by uroporphyrinogen decarboxylase: A0256_09530.
8) Coproporphyrinogen III <=> Protoporphyrinogen IX. Coproporphyrinogen III + Oxygen <=> Protoporphyrinogen IX + 2 CO2 + 2 H2O (R03220, EC 1.3.3.3). Catalysed by coproporphyrinogen III oxidase: A0256_17035. Alternatively: Coproporphyrinogen III + 2 S-Adenosyl-L-methionine <=> Protoporphyrinogen IX + 2 CO2 + 2 L-Methionine + 2 5'-Deoxyadenosine (R06895, EC 1.3.98.3). Catalysed by oxygen-independent coproporphyrinogen III oxidase: A0256_20070.
9) Protoporphyrinogen IX => Protoporphyrin. Protoporphyrinogen IX + 3 Acceptor <=> Protoporphyrin + 3 Reduced acceptor (R12605, EC 1.3.99.-). Catalysed by protoporphyrinogen IX oxidase: A0256_09535.
10) Protoporphyrin <=> Heme. Protoporphyrin + Fe2+ <=> Heme + 2 H+ (R00310, EC 4.98.1.1). Catalysed by protoporphyrin/coproporphyrin ferrochelatase: A0256_02295.

C5 isoprenoid biosynthesis, non-mevalonate pathway (module M00096, complete in this genome):
1) D-Glyceraldehyde 3-phosphate + Pyruvate <=> 1-Deoxy-D-xylulose 5-phosphate. Pyruvate + D-Glyceraldehyde 3-phosphate <=> 1-Deoxy-D-xylulose 5-phosphate + CO2 (R05636, EC 2.2.1.7). Catalysed by 1-deoxy-D-xylulose-5-phosphate synthase: A0256_03630.
2) 1-Deoxy-D-xylulose 5-phosphate <=> 2-C-Methyl-D-erythritol 4-phosphate. 2-C-Methyl-D-erythritol 4-phosphate + NADP+ <=> 1-Deoxy-D-xylulose 5-phosphate + NADPH + H+ (R05688, EC 1.1.1.267). Catalysed by 1-deoxy-D-xylulose-5-phosphate reductoisomerase: A0256_18330.
3) 2-C-Methyl-D-erythritol 4-phosphate <=> 4-(Cytidine 5'-diphospho)-2-C-methyl-D-erythritol. 2-C-Methyl-D-erythritol 4-phosphate + CTP <=> 4-(Cytidine 5'-diphospho)-2-C-methyl-D-erythritol + Diphosphate (R05633, EC 2.7.7.60). Catalysed by 2-C-methyl-D-erythritol 4-phosphate cytidylyltransferase: A0256_12140.
4) 4-(Cytidine 5'-diphospho)-2-C-methyl-D-erythritol <=> 2-Phospho-4-(cytidine 5'-diphospho)-2-C-methyl-D-erythritol. 4-(Cytidine 5'-diphospho)-2-C-methyl-D-erythritol + ATP <=> 2-Phospho-4-(cytidine 5'-diphospho)-2-C-methyl-D-erythritol + ADP (R05634, EC 2.7.1.148). Catalysed by 4-diphosphocytidyl-2-C-methyl-D-erythritol kinase: A0256_11870.
5) 2-Phospho-4-(cytidine 5'-diphospho)-2-C-methyl-D-erythritol <=> 2-C-Methyl-D-erythritol 2,4-cyclodiphosphate. 2-Phospho-4-(cytidine 5'-diphospho)-2-C-methyl-D-erythritol <=> 2-C-Methyl-D-erythritol 2,4-cyclodiphosphate + CMP (R05637, EC 4.6.1.12). Catalysed by 2-C-methyl-D-erythritol 2,4-cyclodiphosphate synthase: A0256_01890.
6) 2-C-Methyl-D-erythritol 2,4-cyclodiphosphate <=> 1-Hydroxy-2-methyl-2-butenyl 4-diphosphate. 2-C-Methyl-D-erythritol 2,4-cyclodiphosphate + 2 Reduced ferredoxin <=> 1-Hydroxy-2-methyl-2-butenyl 4-diphosphate + H2O + 2 Oxidized ferredoxin (R08689, EC 1.17.7.1). Catalysed by (E)-4-hydroxy-3-methylbut-2-enyl-diphosphate synthase: A0256_02050. Alternatively: 1-Hydroxy-2-methyl-2-butenyl 4-diphosphate + H2O + Oxidized flavodoxin <=> 2-C-Methyl-D-erythritol 2,4-cyclodiphosphate + Reduced flavodoxin (R10859, EC 1.17.7.3). Catalysed by (E)-4-hydroxy-3-methylbut-2-enyl-diphosphate synthase: A0256_02050.
7) 1-Hydroxy-2-methyl-2-butenyl 4-diphosphate <=> Isopentenyl diphosphate. 1-Hydroxy-2-methyl-2-butenyl 4-diphosphate + 2 Reduced ferredoxin + 2 H+ <=> Isopentenyl diphosphate + 2 Oxidized ferredoxin + H2O (R05884, EC 1.17.7.4). Catalysed by 4-hydroxy-3-methylbut-2-en-1-yl diphosphate reductase: A0256_02285.
8) Isopentenyl diphosphate <=> Dimethylallyl diphosphate (R01123, EC 5.3.3.2). Catalysed by isopentenyl-diphosphate Delta-isomerase: A0256_22185.

Tryptophan biosynthesis, chorismate => tryptophan (module M00023, complete in this genome):
1) Chorismate <=> Anthranilate. Chorismate + Ammonia <=> Anthranilate + Pyruvate + H2O (R00985, EC 4.1.3.27). Catalysed by anthranilate synthase component I: A0256_04745; anthranilate synthase component II: A0256_04740. Alternatively: Chorismate + L-Glutamine <=> Anthranilate + Pyruvate + L-Glutamate (R00986, EC 4.1.3.27). Catalysed by anthranilate synthase component I: A0256_04745; anthranilate synthase component II: A0256_04740.
2) Anthranilate <=> N-(5-Phospho-D-ribosyl)anthranilate. N-(5-Phospho-D-ribosyl)anthranilate + Diphosphate <=> Anthranilate + 5-Phospho-alpha-D-ribose 1-diphosphate (R01073, EC 2.4.2.18). Catalysed by anthranilate phosphoribosyltransferase: A0256_18495.
3) N-(5-Phospho-D-ribosyl)anthranilate <=> 1-(2-Carboxyphenylamino)-1-deoxy-D-ribulose 5-phosphate (R03509, EC 5.3.1.24). Catalysed by phosphoribosylanthranilate isomerase: A0256_18490.
4) 1-(2-Carboxyphenylamino)-1-deoxy-D-ribulose 5-phosphate <=> Indoleglycerol phosphate. 1-(2-Carboxyphenylamino)-1-deoxy-D-ribulose 5-phosphate <=> Indoleglycerol phosphate + CO2 + H2O (R03508, EC 4.1.1.48). Catalysed by indole-3-glycerol phosphate synthase: A0256_04735.
5) Indoleglycerol phosphate <=> L-Tryptophan. L-Serine + Indoleglycerol phosphate <=> L-Tryptophan + D-Glyceraldehyde 3-phosphate + H2O (R02722, EC 4.2.1.20). Catalysed by tryptophan synthase alpha chain: A0256_18780; tryptophan synthase beta chain: A0256_18485.

Threonine biosynthesis, aspartate => homoserine => threonine (module M00018, complete in this genome):
1) L-Aspartate <=> 4-Phospho-L-aspartate. ATP + L-Aspartate <=> ADP + 4-Phospho-L-aspartate (R00480, EC 2.7.2.4). Catalysed by aspartate kinase: A0256_12730, A0256_17140, A0256_19175; bifunctional aspartokinase / homoserine dehydrogenase 1: A0256_06020.
2) 4-Phospho-L-aspartate <=> L-Aspartate 4-semialdehyde. L-Aspartate 4-semialdehyde + Orthophosphate + NADP+ <=> 4-Phospho-L-aspartate + NADPH + H+ (R02291, EC 1.2.1.11). Catalysed by aspartate-semialdehyde dehydrogenase: A0256_02195.
3) L-Aspartate 4-semialdehyde <=> L-Homoserine. L-Homoserine + NAD+ <=> L-Aspartate 4-semialdehyde + NADH + H+ (R01773, EC 1.1.1.3). Catalysed by homoserine dehydrogenase: A0256_19240; bifunctional aspartokinase / homoserine dehydrogenase 1: A0256_06020. Alternatively: L-Homoserine + NADP+ <=> L-Aspartate 4-semialdehyde + NADPH + H+ (R01775, EC 1.1.1.3). Catalysed by homoserine dehydrogenase: A0256_19240; bifunctional aspartokinase / homoserine dehydrogenase 1: A0256_06020.
4) L-Homoserine <=> O-Phospho-L-homoserine. ATP + L-Homoserine <=> ADP + O-Phospho-L-homoserine (R01771, EC 2.7.1.39). Catalysed by homoserine kinase: A0256_06015.
5) O-Phospho-L-homoserine <=> L-Threonine. O-Phospho-L-homoserine + H2O <=> L-Threonine + Orthophosphate (R01466, EC 4.2.3.1). Catalysed by threonine synthase: A0256_06010.

Lycopene biosynthesis, geranylgeranyl-PP => lycopene (module M00097, complete in this genome):
1) Geranylgeranyl diphosphate <=> Prephytoene diphosphate. 2 Geranylgeranyl diphosphate <=> Diphosphate + Prephytoene diphosphate (R02065, EC 2.5.1.32). Catalysed by 15-cis-phytoene synthase: A0256_10270.
2) Prephytoene diphosphate <=> 15-cis-Phytoene. Prephytoene diphosphate <=> Diphosphate + 15-cis-Phytoene (R04218, EC 2.5.1.32). Catalysed by 15-cis-phytoene synthase: A0256_10270.
3) 15-cis-Phytoene <=> 15,9'-dicis-Phytofluene. Reaction R09653. No gene is listed for this step.
4) 15,9'-dicis-Phytofluene <=> 9,15,9'-tricis-zeta-Carotene. Reaction R09654. No gene is listed for this step.
5) 9,15,9'-tricis-zeta-Carotene <=> 9,9'-dicis-zeta-Carotene. Reaction R09655. No gene is listed for this step.
6) 9,9'-dicis-zeta-Carotene <=> 7,9,9'-tricis-Neurosporene. Reaction R09656. No gene is listed for this step.
7) 7,9,9'-tricis-Neurosporene <=> 7,9,7',9'-tetracis-Lycopene. Reaction R09658. No gene is listed for this step.
8) 7,9,7',9'-tetracis-Lycopene <=> Lycopene. Reaction R07512. No gene is listed for this step.
9) From the product of step 2: 15-cis-Phytoene <=> all-trans-Phytofluene. 15-cis-Phytoene + Acceptor <=> all-trans-Phytofluene + Reduced acceptor (R09692, EC 1.3.99.28, 1.3.99.29, 1.3.99.31). Catalysed by phytoene desaturase: A0256_10275.
10) all-trans-Phytofluene <=> all-trans-zeta-Carotene. all-trans-Phytofluene + Acceptor <=> all-trans-zeta-Carotene + Reduced acceptor (R04787, EC 1.3.99.28, 1.3.99.29, 1.3.99.31). Catalysed by phytoene desaturase: A0256_10275.
11) all-trans-zeta-Carotene <=> all-trans-Neurosporene. all-trans-zeta-Carotene + Reduced acceptor + Oxygen <=> all-trans-Neurosporene + 2 H2O + Acceptor (R04798, EC 1.3.99.26, 1.3.99.28, 1.3.99.31). Catalysed by phytoene desaturase: A0256_10275.
12) all-trans-Neurosporene <=> Lycopene. all-trans-Neurosporene + Reduced acceptor + Oxygen <=> Lycopene + Acceptor + 2 H2O (R04800, EC 1.3.99.26, 1.3.99.31). Catalysed by phytoene desaturase: A0256_10275.

dTDP-L-Rha biosynthesis, Glc-1P => dTDP-L-Rha (module M00793, complete in this genome):
1) D-Glucose 1-phosphate <=> dTDP-glucose. dTTP + D-Glucose 1-phosphate <=> Diphosphate + dTDP-glucose (R02328, EC 2.7.7.24). Catalysed by glucose-1-phosphate thymidylyltransferase: A0256_10090.
2) dTDP-glucose <=> dTDP-4-oxo-6-deoxy-D-glucose. dTDP-glucose <=> dTDP-4-oxo-6-deoxy-D-glucose + H2O (R06513, EC 4.2.1.46). Catalysed by dTDP-glucose 4,6-dehydratase: A0256_02330, A0256_02340.
3) dTDP-4-oxo-6-deoxy-D-glucose <=> dTDP-4-dehydro-beta-L-rhamnose (R06514, EC 5.1.3.13). Catalysed by dTDP-4-dehydrorhamnose 3,5-epimerase: A0256_01835.
4) dTDP-4-dehydro-beta-L-rhamnose <=> dTDP-L-rhamnose. dTDP-L-rhamnose + NADP+ <=> dTDP-4-dehydro-beta-L-rhamnose + NADPH + H+ (R02777, EC 1.1.1.133). Catalysed by dTDP-4-dehydrorhamnose reductase: A0256_10085.

Astaxanthin biosynthesis, beta-carotene => astaxanthin (module M01044, complete in this genome):
1) beta-Carotene <=> Echinenone. beta-Carotene + 2 Reduced acceptor + 2 Oxygen <=> Echinenone + 2 Acceptor + 3 H2O (R05345, EC 1.14.99.63). Catalysed by beta-carotene/zeaxanthin 4-ketolase: A0256_02290.
2) Echinenone <=> Canthaxanthin. Echinenone + 2 Reduced acceptor + 2 Oxygen <=> Canthaxanthin + 2 Acceptor + 3 H2O (R07563, EC 1.14.99.63). Catalysed by beta-carotene/zeaxanthin 4-ketolase: A0256_02290.
3) Canthaxanthin <=> Phoenicoxanthin. Canthaxanthin + 2 Reduced ferredoxin + H+ + Oxygen <=> Phoenicoxanthin + 2 Oxidized ferredoxin + H2O (R07568, EC 1.14.15.24). Catalysed by beta-carotene 3-hydroxylase: A0256_10220.
4) Phoenicoxanthin <=> Astaxanthin. Phoenicoxanthin + 2 Reduced ferredoxin + H+ + Oxygen <=> Astaxanthin + 2 Oxidized ferredoxin + H2O (R07572, EC 1.14.15.24). Catalysed by beta-carotene 3-hydroxylase: A0256_10220.

C10-C20 isoprenoid biosynthesis, bacteria (module M00364, complete in this genome):
1) Dimethylallyl diphosphate + Isopentenyl diphosphate <=> Geranyl diphosphate. Dimethylallyl diphosphate + Isopentenyl diphosphate <=> Diphosphate + Geranyl diphosphate (R01658, EC 2.5.1.1). Catalysed by geranylgeranyl diphosphate synthase, type II: A0256_17725.
2) Geranyl diphosphate + Isopentenyl diphosphate <=> trans,trans-Farnesyl diphosphate. Geranyl diphosphate + Isopentenyl diphosphate <=> Diphosphate + trans,trans-Farnesyl diphosphate (R02003, EC 2.5.1.10). Catalysed by geranylgeranyl diphosphate synthase, type II: A0256_17725.
3) trans,trans-Farnesyl diphosphate + Isopentenyl diphosphate <=> Geranylgeranyl diphosphate. trans,trans-Farnesyl diphosphate + Isopentenyl diphosphate <=> Diphosphate + Geranylgeranyl diphosphate (R02061, EC 2.5.1.29). Catalysed by geranylgeranyl diphosphate synthase, type II: A0256_17725.

Riboflavin biosynthesis, plants and bacteria, GTP => riboflavin/FMN/FAD (module M00125, partly present):
1) GTP <=> 2,5-Diamino-6-(5-phospho-D-ribosylamino)pyrimidin-4(3H)-one. GTP + 4 H2O <=> Formate + 2,5-Diamino-6-(5-phospho-D-ribosylamino)pyrimidin-4(3H)-one + 2 Orthophosphate (R00425, EC 3.5.4.25). Catalysed by 3,4-dihydroxy 2-butanone 4-phosphate synthase / GTP cyclohydrolase II: A0256_08455.
2) 2,5-Diamino-6-(5-phospho-D-ribosylamino)pyrimidin-4(3H)-one <=> 5-Amino-6-(5'-phosphoribosylamino)uracil. 2,5-Diamino-6-(5-phospho-D-ribosylamino)pyrimidin-4(3H)-one + H2O <=> 5-Amino-6-(5'-phosphoribosylamino)uracil + Ammonia (R03459, EC 3.5.4.26). Catalysed by diaminohydroxyphosphoribosylaminopyrimidine deaminase / 5-amino-6-(5-phosphoribosylamino)uracil reductase: A0256_17415.
3) 5-Amino-6-(5'-phosphoribosylamino)uracil <=> 5-Amino-6-(5'-phospho-D-ribitylamino)uracil. 5-Amino-6-(5'-phospho-D-ribitylamino)uracil + NADP+ <=> 5-Amino-6-(5'-phosphoribosylamino)uracil + NADPH + H+ (R03458, EC 1.1.1.193). Catalysed by diaminohydroxyphosphoribosylaminopyrimidine deaminase / 5-amino-6-(5-phosphoribosylamino)uracil reductase: A0256_17415.
4) 5-Amino-6-(5'-phospho-D-ribitylamino)uracil <=> 5-Amino-6-(1-D-ribitylamino)uracil. Reaction R07280. No gene is listed for this step.
5) New starting compound: D-Ribulose 5-phosphate <=> L-3,4-Dihydroxybutan-2-one 4-phosphate. D-Ribulose 5-phosphate <=> L-3,4-Dihydroxybutan-2-one 4-phosphate + Formate (R07281, EC 4.1.99.12). Catalysed by 3,4-dihydroxy 2-butanone 4-phosphate synthase / GTP cyclohydrolase II: A0256_08455.
6) 5-Amino-6-(1-D-ribitylamino)uracil + L-3,4-Dihydroxybutan-2-one 4-phosphate <=> 6,7-Dimethyl-8-(D-ribityl)lumazine. 5-Amino-6-(1-D-ribitylamino)uracil + L-3,4-Dihydroxybutan-2-one 4-phosphate <=> 6,7-Dimethyl-8-(D-ribityl)lumazine + 2 H2O + Orthophosphate (R04457, EC 2.5.1.78). Catalysed by 6,7-dimethyl-8-ribityllumazine synthase: A0256_08720.
7) 6,7-Dimethyl-8-(D-ribityl)lumazine <=> Riboflavin. 2 6,7-Dimethyl-8-(D-ribityl)lumazine <=> Riboflavin + 5-Amino-6-(1-D-ribitylamino)uracil (R00066, EC 2.5.1.9). Catalysed by riboflavin synthase: A0256_18155.
8) Riboflavin <=> FMN. ATP + Riboflavin <=> ADP + FMN (R00549, EC 2.7.1.26). Catalysed by riboflavin kinase / FMN adenylyltransferase: A0256_07810.
9) FMN <=> FAD. ATP + FMN <=> Diphosphate + FAD (R00161, EC 2.7.7.2). Catalysed by riboflavin kinase / FMN adenylyltransferase: A0256_07810.

Lysine biosynthesis, DAP aminotransferase pathway, aspartate => lysine (module M00527, partly present):
1) L-Aspartate <=> 4-Phospho-L-aspartate. Reaction R00480 (A0256_12730, A0256_17140, A0256_19175, A0256_06020), as in step 1 of module M00018.
2) 4-Phospho-L-aspartate <=> L-Aspartate 4-semialdehyde. Reaction R02291 (A0256_02195), as in step 2 of module M00018.
3) L-Aspartate 4-semialdehyde <=> (2S,4S)-4-Hydroxy-2,3,4,5-tetrahydrodipicolinate. L-Aspartate 4-semialdehyde + Pyruvate <=> (2S,4S)-4-Hydroxy-2,3,4,5-tetrahydrodipicolinate + H2O (R10147, EC 4.3.3.7). Catalysed by 4-hydroxy-tetrahydrodipicolinate synthase: A0256_10750.
4) (2S,4S)-4-Hydroxy-2,3,4,5-tetrahydrodipicolinate <=> 2,3,4,5-Tetrahydrodipicolinate. 2,3,4,5-Tetrahydrodipicolinate + NAD+ + H2O <=> (2S,4S)-4-Hydroxy-2,3,4,5-tetrahydrodipicolinate + NADH + H+ (R04198, EC 1.17.1.8). Catalysed by 4-hydroxy-tetrahydrodipicolinate reductase: A0256_07875. Alternatively: 2,3,4,5-Tetrahydrodipicolinate + NADP+ + H2O <=> (2S,4S)-4-Hydroxy-2,3,4,5-tetrahydrodipicolinate + NADPH + H+ (R04199, EC 1.17.1.8). Catalysed by 4-hydroxy-tetrahydrodipicolinate reductase: A0256_07875.
5) 2,3,4,5-Tetrahydrodipicolinate <=> LL-2,6-Diaminoheptanedioate. Reaction R07613. No gene is listed for this step.
6) LL-2,6-Diaminoheptanedioate <=> meso-2,6-Diaminoheptanedioate (R02735, EC 5.1.1.7). Catalysed by diaminopimelate epimerase: A0256_05505.
7) meso-2,6-Diaminoheptanedioate <=> L-Lysine. meso-2,6-Diaminoheptanedioate <=> L-Lysine + CO2 (R00451, EC 4.1.1.20). Catalysed by diaminopimelate decarboxylase: A0256_12735, A0256_20440.

Shikimate pathway, phosphoenolpyruvate + erythrose-4P => chorismate (module M00022, partly present):
1) Phosphoenolpyruvate + D-Erythrose 4-phosphate <=> 2-Dehydro-3-deoxy-D-arabino-heptonate 7-phosphate. Reaction R01826. No gene is listed for this step.
2) 2-Dehydro-3-deoxy-D-arabino-heptonate 7-phosphate <=> 3-Dehydroquinate. 2-Dehydro-3-deoxy-D-arabino-heptonate 7-phosphate <=> 3-Dehydroquinate + Orthophosphate (R03083, EC 4.2.3.4). Catalysed by 3-dehydroquinate synthase: A0256_16905, aroB (A0256_19685).
3) 3-Dehydroquinate <=> 3-Dehydroshikimate. 3-Dehydroquinate <=> 3-Dehydroshikimate + H2O (R03084, EC 4.2.1.10). Catalysed by 3-dehydroquinate dehydratase II: A0256_17430.
4) 3-Dehydroshikimate <=> Shikimate. Reaction R02413. No gene is listed for this step.
5) Shikimate <=> Shikimate 3-phosphate. ATP + Shikimate <=> ADP + Shikimate 3-phosphate (R02412, EC 2.7.1.71). Catalysed by shikimate kinase: A0256_02155.
6) Shikimate 3-phosphate <=> 5-O-(1-Carboxyvinyl)-3-phosphoshikimate. Phosphoenolpyruvate + Shikimate 3-phosphate <=> Orthophosphate + 5-O-(1-Carboxyvinyl)-3-phosphoshikimate (R03460, EC 2.5.1.19). Catalysed by 3-phosphoshikimate 1-carboxyvinyltransferase: A0256_16885.
7) 5-O-(1-Carboxyvinyl)-3-phosphoshikimate <=> Chorismate. 5-O-(1-Carboxyvinyl)-3-phosphoshikimate <=> Chorismate + Orthophosphate (R01714, EC 4.2.3.5). Catalysed by chorismate synthase: A0256_16880.

Pantothenate biosynthesis, valine/L-aspartate => pantothenate (module M00119, partly present):
1) L-Valine <=> 3-Methyl-2-oxobutanoic acid. Reaction R01214 (A0256_08130, A0256_21595), as in step 5 of module M00019.
2) 3-Methyl-2-oxobutanoic acid <=> 2-Dehydropantoate. 5,10-Methylenetetrahydrofolate + 3-Methyl-2-oxobutanoic acid + H2O <=> Tetrahydrofolate + 2-Dehydropantoate (R01226, EC 2.1.2.11). Catalysed by 3-methyl-2-oxobutanoate hydroxymethyltransferase: A0256_14085, A0256_24000.
3) 2-Dehydropantoate <=> (R)-Pantoate. Reaction R02472. No gene is listed for this step.
4) New starting compound: L-Aspartate <=> beta-Alanine. L-Aspartate <=> beta-Alanine + CO2 (R00489, EC 4.1.1.11). Catalysed by aspartate 1-decarboxylase: A0256_06080, A0256_14080.
5) (R)-Pantoate + beta-Alanine <=> Pantothenate. ATP + (R)-Pantoate + beta-Alanine <=> AMP + Diphosphate + Pantothenate (R02473, EC 6.3.2.1). Catalysed by pantoate--beta-alanine ligase: A0256_06085.

Ornithine-ammonia cycle (module M00978, partly present):
1) Ammonia <=> L-Glutamine. ATP + L-Glutamate + Ammonia <=> ADP + Orthophosphate + L-Glutamine (R00253, EC 6.3.1.2). Catalysed by glutamine synthetase: A0256_16440, A0256_16450, A0256_18400.
2) L-Glutamine <=> Carbamoyl phosphate. 2 ATP + L-Glutamine + HCO3- + H2O <=> 2 ADP + Orthophosphate + L-Glutamate + Carbamoyl phosphate (R00575, EC 6.3.5.5). Catalysed by carbamoyl-phosphate synthase large subunit: A0256_06075, A0256_20445; carbamoyl-phosphate synthase small subunit: A0256_24005.
3) Carbamoyl phosphate <=> L-Citrulline. Reaction R01398. No gene is listed for this step.
4) L-Citrulline <=> N-(L-Arginino)succinate. ATP + L-Citrulline + L-Aspartate <=> AMP + Diphosphate + N-(L-Arginino)succinate (R01954, EC 6.3.4.5). Catalysed by argininosuccinate synthase: A0256_19400.
5) N-(L-Arginino)succinate <=> L-Arginine. N-(L-Arginino)succinate <=> Fumarate + L-Arginine (R01086, EC 4.3.2.1). Catalysed by argininosuccinate lyase: A0256_21290.
6) L-Arginine <=> CO2 + Ammonia. Reaction R13308. No gene is listed for this step.

Trehalose biosynthesis, D-glucose-1P => trehalose (module M00565, partly present):
1) D-Glucose 1-phosphate <=> ADP-glucose. ATP + D-Glucose 1-phosphate <=> Diphosphate + ADP-glucose (R00948, EC 2.7.7.27). Catalysed by glucose-1-phosphate adenylyltransferase: glgC (A0256_07090).
2) ADP-glucose <=> Amylose. ADP-glucose + Amylose <=> ADP + Amylose (R02421, EC 2.4.1.21). Catalysed by starch synthase: A0256_06090, A0256_07095.
3) Amylose <=> Starch (R02110, EC 2.4.1.18). Catalysed by 1,4-alpha-glucan branching enzyme: A0256_20965.
4) Starch <=> Maltodextrin. Reaction R11261. No gene is listed for this step.
5) Maltodextrin <=> 1-alpha-D-[(1->4)-alpha-D-Glucosyl](n-1)-alpha-D-glucopyranoside. Reaction R01824. No gene is listed for this step.
6) 1-alpha-D-[(1->4)-alpha-D-Glucosyl](n-1)-alpha-D-glucopyranoside <=> alpha,alpha-Trehalose. Reaction R11256. No gene is listed for this step.

Leucine biosynthesis, 2-oxoisovalerate => 2-oxoisocaproate (module M00432, partly present):
1) 3-Methyl-2-oxobutanoic acid + Acetyl-CoA <=> alpha-Isopropylmalate. Reaction R01213. No gene is listed for this step.
2) alpha-Isopropylmalate <=> (2R,3S)-3-Isopropylmalate. alpha-Isopropylmalate <=> 2-Isopropylmaleate + H2O (R03968, EC 4.2.1.33). Catalysed by 3-isopropylmalate/(R)-2-methylmalate dehydratase large subunit: A0256_10310; 3-isopropylmalate/(R)-2-methylmalate dehydratase small subunit: A0256_10305. Then: (2R,3S)-3-Isopropylmalate <=> 2-Isopropylmaleate + H2O (R04001, EC 4.2.1.33). Catalysed by 3-isopropylmalate/(R)-2-methylmalate dehydratase large subunit: A0256_10310; 3-isopropylmalate/(R)-2-methylmalate dehydratase small subunit: A0256_10305.
3) (2R,3S)-3-Isopropylmalate => 4-Methyl-2-oxopentanoate. (2R,3S)-3-Isopropylmalate + NAD+ <=> (2S)-2-Isopropyl-3-oxosuccinate + NADH + H+ (R04426, EC 1.1.1.85). Catalysed by 3-isopropylmalate dehydrogenase: A0256_10295. Then: 4-Methyl-2-oxopentanoate + CO2 <=> (2S)-2-Isopropyl-3-oxosuccinate (R01652). Non-enzymatic.

Zeaxanthin biosynthesis, lycopene => beta-carotene => zeaxanthin (module M01045, partly present):
1) Lycopene <=> gamma-Carotene. Reaction R05341. No gene is listed for this step.
2) gamma-Carotene <=> beta-Carotene. Reaction R03824. No gene is listed for this step.
3) beta-Carotene <=> beta-Cryptoxanthin. beta-Carotene + 2 Reduced ferredoxin + H+ + Oxygen <=> beta-Cryptoxanthin + 2 Oxidized ferredoxin + H2O (R07558, EC 1.14.15.24). Catalysed by beta-carotene 3-hydroxylase: A0256_10220.
4) beta-Cryptoxanthin <=> Zeaxanthin. beta-Cryptoxanthin + 2 Reduced ferredoxin + H+ + Oxygen <=> Zeaxanthin + 2 Oxidized ferredoxin + H2O (R07559, EC 1.14.15.24). Catalysed by beta-carotene 3-hydroxylase: A0256_10220.

Further reactions:
- Delta7-Avenasterol <=> 5-Dehydroavenasterol. Delta7-Avenasterol + 2 Ferrocytochrome b5 + Oxygen + 2 H+ <=> 5-Dehydroavenasterol + 2 Ferricytochrome b5 + 2 H2O (R07486, EC 1.14.19.20). Catalysed by Delta7-sterol 5-desaturase: A0256_15850.
- Episterol <=> 5-Dehydroepisterol. Episterol + 2 Ferrocytochrome b5 + Oxygen + 2 H+ <=> 5-Dehydroepisterol + 2 Ferricytochrome b5 + 2 H2O (R07491, EC 1.14.19.20). Catalysed by Delta7-sterol 5-desaturase: A0256_15850.
- Acetyl-CoA <=> Acetoacetyl-CoA. 2 Acetyl-CoA <=> CoA + Acetoacetyl-CoA (R00238, EC 2.3.1.9). Catalysed by acetyl-CoA C-acetyltransferase: A0256_17840.
- trans-Anhydromevalonate 5-phosphate <=> Isopentenyl phosphate. trans-Anhydromevalonate 5-phosphate <=> Isopentenyl phosphate + CO2 (R12895, EC 4.1.1.126). Catalysed by flavin prenyltransferase: A0256_16960.
- 2-Phosphoglycolate <=> Glycolate. 2-Phosphoglycolate + H2O <=> Glycolate + Orthophosphate (R01334, EC 3.1.3.18). Catalysed by phosphoglycolate phosphatase: A0256_21355, A0256_21510.
- Hydrogen peroxide <=> Oxygen. 2 Hydrogen peroxide <=> Oxygen + 2 H2O (R00009, EC 1.11.1.6). Catalysed by catalase: katE (A0256_12785).
- Glycine <=> L-Serine. 5,10-Methylenetetrahydrofolate + Glycine + H2O <=> Tetrahydrofolate + L-Serine (R00945, EC 2.1.2.1). Catalysed by glycine hydroxymethyltransferase: glyA (A0256_03665).
- Glycine <=> Ammonia. Glycine + Tetrahydrofolate + NAD+ <=> 5,10-Methylenetetrahydrofolate + Ammonia + CO2 + NADH + H+ (R01221, EC 1.4.1.27). Catalysed by glycine cleavage system P protein (glycine dehydrogenase): A0256_09150; dihydrolipoyl dehydrogenase: A0256_10215, A0256_18430; glycine cleavage system T protein (aminomethyltransferase): A0256_06050; glycine cleavage system H protein: A0256_05355.
- Demethylmenaquinol <=> Menaquinol. Demethylmenaquinol + S-Adenosyl-L-methionine <=> Menaquinol + S-Adenosyl-L-homocysteine (R09736, EC 2.1.1.163). Catalysed by demethylmenaquinone methyltransferase / 2-methoxy-6-polyprenyl-1,4-benzoquinol methylase: A0256_21925.
- 4-Hydroxybenzoate + all-trans-Polyprenyl diphosphate <=> 4-Hydroxy-3-polyprenylbenzoate. all-trans-Polyprenyl diphosphate + 4-Hydroxybenzoate <=> 4-Hydroxy-3-polyprenylbenzoate + Diphosphate (R05000, EC 2.5.1.39). Catalysed by 4-hydroxybenzoate polyprenyltransferase: A0256_24210.
- 4-Hydroxy-3-polyprenylbenzoate <=> 2-Polyprenylphenol. 2-Polyprenylphenol + CO2 <=> 4-Hydroxy-3-polyprenylbenzoate (R04985, EC 4.1.1.98). Catalysed by 4-hydroxy-3-polyprenylbenzoate decarboxylase: A0256_10755; flavin prenyltransferase: A0256_16960.
- 2-Methoxy-6-all-trans-polyprenyl-1,4-benzoquinol <=> 5-Methoxy-2-methyl-3-(all-trans-polyprenyl)benzene-1,4-diol. S-Adenosyl-L-methionine + 2-Methoxy-6-all-trans-polyprenyl-1,4-benzoquinol <=> S-Adenosyl-L-homocysteine + 5-Methoxy-2-methyl-3-(all-trans-polyprenyl)benzene-1,4-diol (R09737, EC 2.1.1.201). Catalysed by demethylmenaquinone methyltransferase / 2-methoxy-6-polyprenyl-1,4-benzoquinol methylase: A0256_21925.
- D-Fructose 6-phosphate <=> D-Mannose 6-phosphate. D-Mannose 6-phosphate <=> D-Fructose 6-phosphate (R00772, EC 5.3.1.8). Catalysed by mannose-6-phosphate isomerase: A0256_23500.
- D-Mannose 6-phosphate <=> D-Mannose 1-phosphate (R01818, EC 5.4.2.8). Catalysed by phosphomannomutase: A0256_11795.
- D-Mannose 1-phosphate <=> GDP-mannose. GTP + D-Mannose 1-phosphate <=> Diphosphate + GDP-mannose (R00885, EC 2.7.7.13). Catalysed by mannose-1-phosphate guanylyltransferase: A0256_15185.
- L-Galactose <=> L-Galactono-1,4-lactone. L-Galactose + NAD+ <=> L-Galactono-1,4-lactone + NADH + H+ (R07675, EC 1.1.1.122). Catalysed by D-threo-aldose 1-dehydrogenase: A0256_13025.
- Uroporphyrinogen III <=> Precorrin 2. 2 S-Adenosyl-L-methionine + Uroporphyrinogen III <=> 2 S-Adenosyl-L-homocysteine + Precorrin 2 (R03194, EC 2.1.1.107). Catalysed by uroporphyrin-III C-methyltransferase: A0256_15320.
- Anthraniloyl-CoA <=> 2-Methylquinolin-4-ol. Anthraniloyl-CoA + 2 Malonyl-CoA <=> 2-Methylquinolin-4-ol + 3 CO2 + 3 CoA (R12049, EC 2.3.1.-). Catalysed by acyl carrier protein: A0256_02835, A0256_07500, A0256_07555, A0256_22820.
- Indoleglycerol phosphate <=> Indole. Indoleglycerol phosphate <=> Indole + D-Glyceraldehyde 3-phosphate (R02340, EC 4.2.1.20). Catalysed by tryptophan synthase alpha chain: A0256_18780; tryptophan synthase beta chain: A0256_18485.
- L-Methionine <=> S-Adenosyl-L-methionine. Orthophosphate + Diphosphate + S-Adenosyl-L-methionine <=> ATP + L-Methionine + H2O (R00177, EC 2.5.1.6). Catalysed by S-adenosylmethionine synthetase: A0256_06720.
- Acetyl-CoA + Oxaloacetate <=> Citrate. Citrate + CoA <=> Acetyl-CoA + H2O + Oxaloacetate (R00351, EC 2.3.3.1). Catalysed by citrate synthase: gltA (A0256_12160).
- Citrate <=> cis-Aconitate. Citrate <=> cis-Aconitate + H2O (R01325, EC 4.2.1.3). Catalysed by aconitate hydratase A / 2-methylisocitrate dehydratase: A0256_08515.
- cis-Aconitate <=> Isocitrate. Isocitrate <=> cis-Aconitate + H2O (R01900, EC 4.2.1.3). Catalysed by aconitate hydratase A / 2-methylisocitrate dehydratase: A0256_08515.
- L-Serine <=> O-Acetyl-L-serine. L-Serine + Acetyl-CoA <=> O-Acetyl-L-serine + CoA (R00586, EC 2.3.1.30). Catalysed by serine O-acetyltransferase: A0256_03865.
- alpha-Carotene <=> Zeinoxanthin. alpha-Carotene + 2 Reduced ferredoxin + H+ + Oxygen <=> Zeinoxanthin + 2 Oxidized ferredoxin + H2O (R07530, EC 1.14.15.24). Catalysed by beta-carotene 3-hydroxylase: A0256_10220.
- Chorismate <=> Prephenate (R01715, EC 5.4.99.5). Catalysed by chorismate mutase: A0256_16890.
- Phenylpyruvate <=> L-Phenylalanine. L-Phenylalanine + 2-Oxoglutarate <=> Phenylpyruvate + L-Glutamate (R00694, EC 2.6.1.1, 2.6.1.9). Catalysed by aspartate aminotransferase: A0256_02915, A0256_15025, A0256_19470; histidinol-phosphate aminotransferase: A0256_12395, A0256_14795.
- L-Histidine => Hercynine. L-Histidine + 3 S-Adenosyl-L-methionine + H+ <=> Hercynine + 3 S-Adenosyl-L-homocysteine (R01169, EC 2.1.1.44). Catalysed by L-histidine Nalpha-methyltransferase: A0256_07290.
- trans,trans-Farnesyl diphosphate <=> di-trans,poly-cis-Undecaprenyl diphosphate. trans,trans-Farnesyl diphosphate + 8 Isopentenyl diphosphate <=> di-trans,poly-cis-Undecaprenyl diphosphate + 8 Diphosphate (R06447, EC 2.5.1.31). Catalysed by undecaprenyl diphosphate synthase: A0256_21895.
- trans,trans-Farnesyl diphosphate <=> all-trans-Octaprenyl diphosphate. trans,trans-Farnesyl diphosphate + 5 Isopentenyl diphosphate <=> all-trans-Octaprenyl diphosphate + 5 Diphosphate (R09248, EC 2.5.1.90). Catalysed by octaprenyl-diphosphate synthase: A0256_09030.
- Acyl-carrier protein + Malonyl-CoA <=> Malonyl-[acyl-carrier protein]. Malonyl-CoA + Acyl-carrier protein <=> CoA + Malonyl-[acyl-carrier protein] (R01626, EC 2.3.1.39). Catalysed by [acyl-carrier-protein] S-malonyltransferase: A0256_04265.
- Acetyl-CoA <=> Malonyl-CoA. ATP + Acetyl-CoA + HCO3- <=> ADP + Orthophosphate + Malonyl-CoA (R00742, EC 6.4.1.2). Catalysed by acetyl-CoA carboxylase, biotin carboxylase subunit: A0256_06170, A0256_18175; acetyl-CoA carboxylase carboxyl transferase subunit alpha: A0256_09870; acetyl-CoA carboxylase carboxyl transferase subunit beta: A0256_11815; acetyl-CoA carboxylase biotin carboxyl carrier protein: A0256_06165.
- cis-beta-D-Glucosyl-2-hydroxycinnamate <=> cis-2-Hydroxycinnamate. cis-beta-D-Glucosyl-2-hydroxycinnamate + H2O <=> cis-2-Hydroxycinnamate + D-Glucose (R04998, EC 3.2.1.21). Catalysed by beta-glucosidase: A0256_04180, A0256_20270, A0256_21150, A0256_21545; beta-glucosidase: A0256_15810.
- Acetaldehyde <=> Acetate. Acetaldehyde + NADP+ + H2O <=> Acetate + NADPH + H+ (R00711, EC 1.2.1.-). Catalysed by aldehyde dehydrogenase: A0256_17310.
- Malonyl-CoA <=> Dodecanoyl-[acyl-carrier protein]. Malonyl-CoA + Acetyl-CoA <=> Dodecanoyl-[acyl-carrier protein] (R11671). Catalysed by 3-oxoacyl-[acyl-carrier protein] reductase: A0256_00830, A0256_02790, A0256_10860, A0256_22195, A0256_23815, A0256_23885; enoyl-[acyl-carrier protein] reductase I: A0256_02380; [acyl-carrier-protein] S-malonyltransferase: A0256_04265.
- L-Aspartate <=> Oxaloacetate. L-Aspartate + 2-Oxoglutarate <=> Oxaloacetate + L-Glutamate (R00355, EC 2.6.1.1). Catalysed by aspartate aminotransferase: A0256_02915, A0256_15025, A0256_19470.
- Pyruvate <=> Phosphoenolpyruvate. ATP + Pyruvate <=> ADP + Phosphoenolpyruvate (R00200, EC 2.7.1.40). Catalysed by pyruvate kinase: A0256_02825.
- Pyruvate <=> Acetyl-CoA. Pyruvate + CoA + NAD+ <=> Acetyl-CoA + CO2 + NADH + H+ (R00209, EC 1.2.1.104). Catalysed by pyruvate dehydrogenase E1 component subunit alpha: A0256_04015; pyruvate dehydrogenase E1 component subunit beta: A0256_04720; dihydrolipoyl dehydrogenase: A0256_10215, A0256_18430; pyruvate dehydrogenase E2 component (dihydrolipoyllysine-residue acetyltransferase): A0256_04020.
- 4-Coumarate <=> 4-Hydroxystyrene. 4-Coumarate <=> 4-Hydroxystyrene + CO2 (R02952, EC 4.1.1.102). Catalysed by flavin prenyltransferase: A0256_16960.
